One subsystem of 495.30 (emmamglass/ProbioticsAndWomensHealth), a genome-scale metabolic model of Neisseria elongata: 15 reactions and 11 genes.
The model file names no subsystems; reactions are grouped by the subsystem or pathway that their identifiers have in BiGG, VMH, KEGG or MetaCyc, so a group may be only a fragment of its pathway.
The model names genes by KEGG entries, such as nel:NELON_00520. These are probably homologs, not this organism's own genes.

1. 5-Formyltetrahydrofolate Cyclo-Ligase, EC 6.3.3.2
   5-Formyltetrahydrofolate + ATP → 5-10-Methenyltetrahydrofolate + ADP + Phosphate  (cytosol)
   Genes: nel:NELON_00520 or lpil:LIP_0154

2. N2-Formyl-N1-(5-phospho-D-ribosyl)glycinamide formyltransferase, EC 2.1.2.2
   N-Formyl-GAR + 2 H+ + Tetrahydrofolate ⇌ GAR + H2O + 5-10-Methenyltetrahydrofolate  (cytosol)
   Genes: nel:NELON_03460

3. Methenyltetrahydrofolate Cyclohydrolase, EC 3.5.4.9
   H+ + 10-Formyltetrahydrofolate ⇌ H2O + 5-10-Methenyltetrahydrofolate  (cytosol)
   Genes: nel:NELON_10920

4. Methylenetetrahydrofolate Dehydrogenase (Nadp+), EC 1.5.1.5
   NADPH + 5-10-Methenyltetrahydrofolate ⇌ NADP + 5-10-Methylenetetrahydrofolate  (cytosol)
   Genes: nel:NELON_10920

5. 5-Methyltetrahydrofolate:Nad+ Oxidoreductase, EC 1.5.1.20
   NADH + H+ + 5-10-Methylenetetrahydrofolate ⇌ 5-Methyltetrahydrofolate + NAD  (cytosol)
   Genes: nel:NELON_05075

6. 5,10-methylenetetrahydrofolate reductase (FADH)-(NADP), EC 1.5.1.20
   NADPH + H+ + 5-10-Methylenetetrahydrofolate ⇌ NADP + 5-Methyltetrahydrofolate  (cytosol)
   Genes: nel:NELON_05075

7. RXN-6321, EC 2.1.2.10
   H+ + 5-Formyltetrahydrofolate → H2O + 5-10-Methenyltetrahydrofolate  (cytosol)
   Genes: age:AA314_08926

8. 10-Formyltetrahydrofolate:L-methionyl-tRNA N-formyltransferase, EC 2.1.2.9
   10-Formyltetrahydrofolate + L-Methionyl-tRNA ⇌ N-Formylmethionyl-tRNA + H+ + Tetrahydrofolate  (cytosol)
   Genes: nmj:NM96_12155 or eat:EAT1b_2867

9. 5,6,7,8-Tetrahydrofolate:Nadp+ Oxidoreductase, EC 1.5.1.3
   Folate + 2 NADPH + 2 H+ ⇌ 2 NADP + Tetrahydrofolate  (cytosol)
   Genes: nel:NELON_06690 or this:HZT40_08735

10. 5,6,7,8-tetrahydrofolate:NADP+ oxidoreductase, EC 1.5.1.3
   NADP + Tetrahydrofolate ⇌ NADPH + H+ + Dihydrofolate  (cytosol)
   Genes: nel:NELON_06690 or this:HZT40_08735

11. Dihydrofolate:NAD+ oxidoreductase, EC 1.5.1.3
   Dihydrofolate + NAD ⇌ NADH + H+ + Folate  (cytosol)
   Genes: nel:NELON_06690 or this:HZT40_08735

12. 5,6,7,8-Tetrahydrofolate:NAD+ oxidoreductase, EC 1.5.1.3
   2 NAD + Tetrahydrofolate ⇌ 2 NADH + 2 H+ + Folate  (cytosol)
   Genes: nel:NELON_06690 or this:HZT40_08735

13. Dihydrofolate:NADP+ oxidoreductase, EC 1.5.1.3
   NADP + Dihydrofolate ⇌ NADPH + H+ + Folate  (cytosol)
   Genes: nel:NELON_06690 or this:HZT40_08735

14. 5,6,7,8-Tetrahydrofolate:NAD+ oxidoreductase, EC 1.5.1.3
   NADH + H+ + Dihydrofolate ⇌ NAD + Tetrahydrofolate  (cytosol)
   Genes: nel:NELON_06690 or this:HZT40_08735

15. Formate--Tetrahydrofolate Ligase, EC 6.3.4.3
   ATP + Formate + Tetrahydrofolate ⇌ ADP + Phosphate + 10-Formyltetrahydrofolate  (cytosol)
   Genes: nel:NELON_01295

Genes: nel:NELON_05075, nel:NELON_00520, lpil:LIP_0154, nmj:NM96_12155, eat:EAT1b_2867, nel:NELON_03460, nel:NELON_06690, this:HZT40_08735, nel:NELON_10920, nel:NELON_01295, age:AA314_08926

Subsystem: One carbon pool by folate